Valine, leucine and isoleucine degradation in Listeria monocytogenes serotype 1/2a str. 08-6997
Subsystem of 1196184.3 (emmamglass/PATHGENN), a genome-scale metabolic model of Listeria monocytogenes serotype 1/2a str. 08-6997. It holds 14 reactions and 11 genes.
The model file names no subsystems; reactions are grouped by the subsystem or pathway that their identifiers have in BiGG, VMH, KEGG or MetaCyc, so a group may be only a fragment of its pathway.
The model names genes by KEGG entries, such as rhj:HZY79_16025. These are probably homologs, not this organism's own genes.

reaction | equation | compartment | EC | gene rule | PMID
3-Hydroxy-2-methylpropanoate:NAD+ oxidoreductase | (2R)-3-hydroxy-2-methylpropanoate + NAD <=> (2S)-2-methyl-3-oxopropanoate + NADH + H+ | cytosol | 1.1.1.31, 1.1.1.35 | rhj:HZY79_16025 or agg:C1N71_08175 or lmo:lmo1005 | -
Methylmalonate-Semialdehyde Dehydrogenase (Acylating) | NAD + CoA + (2S)-2-methyl-3-oxopropanoate <=> NADH + CO2 + Propionyl-CoA | cytosol | 1.2.1.27 | lmn:LM5578_0417 | -
(R)-Methylmalonyl-Coa Coa-Carbonylmutase | L-methylmalonyl-CoA <=> Succinyl-CoA | cytosol | 5.4.99.2 | lis:LIL_20263 | -
(S)-3-Hydroxyisobutyryl-CoA hydro-lyase | Methacrylyl-CoA + H2O <=> (S)-3-Hydroxyisobutyryl-CoA | cytosol | 4.2.1.17 | dex:HWD60_13890 | -
Enoyl-Coa Hydratase, 3-Hydroxyisovaleryl-Coa Forming | Dimethylacryloyl-CoA + H2O <=> 3-Hydroxyisovaleryl-CoA | cytosol | 4.2.1.17 | dex:HWD60_13890 | -
Unsaturated Acyl-Coa Hydratase | 2-methyl-3-hydroxy-butyryl-CoA <=> Tiglyl-CoA + H2O | cytosol | 4.2.1.17 | dex:HWD60_13890 | -
Valine Transaminase | 2-Oxoglutarate + L-Valine <=> L-Glutamate + 3-Methyl-2-oxobutanoate | cytosol | 2.6.1.42, 2.6.1.6 | lmn:LM5578_1060 | -
Isoleucine Transaminase | L-Isoleucine + 2-Oxoglutarate <=> L-Glutamate + 3MOP | cytosol | 2.6.1.42 | lmn:LM5578_1060 | -
BRANCHED-CHAINAMINOTRANSFERLEU-RXN | L-Leucine + 2-Oxoglutarate <=> 4MOP + L-Glutamate | cytosol | 2.6.1.42, 2.6.1.6, 2.6.1.67 | lmn:LM5578_1060 | -
3-methyl-2-oxobutanoate dehydrogenase, 4-Methyl-2-oxopentanoate transforming | TPP + H+ + 4MOP <=> 3-Methyl-1-hydroxybutyl-TPP + CO2 | cytosol | 1.2.4.4 | lmn:LM5578_1513 or lmo:lmo1372 or sta:STHERM_c19760 | -
3-methyl-2-oxobutanoate dehydrogenase, 3-Methyl-2-oxopentanoate transforming | TPP + H+ + 3MOP <=> 2-Methyl-1-hydroxybutyl-TPP + CO2 | cytosol | 1.2.4.4 | lmn:LM5578_1513 or lmo:lmo1372 or sta:STHERM_c19760 | -
3-methyl-2-oxobutanoate dehydrogenase | TPP + H+ + 3-Methyl-2-oxobutanoate <=> CO2 + 2-Methyl-1-hydroxypropyl-TPP | cytosol | 1.2.4.4 | lmn:LM5578_1513 or lmo:lmo1372 or sta:STHERM_c19760 | -
3-methyl-2-oxobutanoate dehydrogenase, 2-Methyl-1-hydroxypropyl-ThPP transforming | 2-Methyl-1-hydroxypropyl-TPP + Lipoamide <=> TPP + S-(2-Methylpropionyl)-dihydrolipoamide | cytosol | 1.2.4.4 | lmn:LM5578_1513 or lmo:lmo1372 or sta:STHERM_c19760 | -
Dihydrolipoyllysine-Residue (2-Methylpropanoyl)Transferase, Isobutyryl-Coa Forming | CoA + S-(2-Methylpropionyl)-dihydrolipoamide <=> Isobutyryl-CoA + Dihydrolipoamide | cytosol | 2.3.1.168 | lmn:LM5578_1514 | -

Genes: rhj:HZY79_16025, agg:C1N71_08175, lmo:lmo1005, lis:LIL_20263, lmn:LM5578_0417, dex:HWD60_13890, lmn:LM5578_1060, lmn:LM5578_1513, lmo:lmo1372, sta:STHERM_c19760, lmn:LM5578_1514